Reactions with no subsystem in an organism or community that the file does not name (part 2 of 3)
Subsystem of S48_minglc_871_04-11-2021 (andreas-wagner-uzh/community-assembly-2022), a genome-scale metabolic model of an organism or community that the file does not name. It holds 734 reactions.

227. ijo1366_ECOLI_257_LEUTAi
   L-Glutamate + 4mop -> 2-Oxoglutarate + L-Leucine  (cytosol)

228. ijo1366_ECOLI_246_ABTA
   2-Oxoglutarate + 4abut -> L-Glutamate + 4-Oxobutanoate  (cytosol)

229. ijo1366_ECOLI_471_DHFS
   ATP + L-Glutamate + dhpt -> ADP + Phosphate + H+ + dhf  (cytosol)

230. ijo1366_ECOLI_974_SSALy
   H2O + NADP + 4-Oxobutanoate -> NADPH + Succinate + 2 H+  (cytosol)

231. ijo1366_ECOLI_969_SGSAD
   H2O + NAD + sucgsa -> NADH + 2 H+ + sucglu  (cytosol)

232. ijo1366_ECOLI_725_PDX5PS
   NAD + 4-(Phosphonooxy)-threonine + dxyl5p -> 2 H2O + NADH + Phosphate + CO2 + H+ + pdx5p  (cytosol)

233. ijo1366_ECOLI_1112_PDX5POi
   O2 + pdx5p -> Pyridoxal phosphate + H2O2  (cytosol)

234. ijo1366_ECOLI_384_ALATA_L2
   Pyridoxal phosphate + L-Alanine -> Pyruvate + pyam5p  (cytosol)

235. ITP:pyruvate O2-phosphotransferase (R00724)
   Pyruvate + ITP <-> Phosphoenolpyruvate + IDP  (cytosol)

236. ijo1366_ECOLI_173_ENO
   2pg <-> H2O + Phosphoenolpyruvate  (cytosol)

237. ijo1366_ECOLI_631_PPC
   H2O + CO2 + Phosphoenolpyruvate -> Phosphate + Oxaloacetate + H+  (cytosol)

238. Glycine:oxaloacetate aminotransferase (R00373)
   Oxaloacetate + Glycine <-> glx + L-Aspartate  (cytosol)

239. ijo1366_ECOLI_299_MALS
   H2O + Acetyl-CoA + glx -> CoA + H+ + L-Malate  (cytosol)

240. ijo1366_ECOLI_1079_MDH
   NAD + L-Malate <-> NADH + Oxaloacetate + H+  (cytosol)

241. ijo1366_ECOLI_921_OAADC
   Oxaloacetate + H+ -> CO2 + Pyruvate  (cytosol)

242. 2-Acetolactate pyruvate-lyase (carboxylating) (R03050)
   Pyruvate + 2-Hydroxyethyl-ThPP -> TPP + ALCTT  (cytosol)

243. 2-Acetolactate methylmutase (R03052)
   ALCTT <-> 2-Oxo-3-hydroxyisovalerate  (cytosol)

244. ijo1366_ECOLI_445_DHDPS
   Pyruvate + aspsa -> 2 H2O + H+ + 23dhdp  (cytosol)

245. ijo1366_ECOLI_68_DHDPRy
   NADPH + H+ + 23dhdp -> NADP + thdp  (cytosol)

246. ijo1366_ECOLI_633_PDH
   NAD + CoA + Pyruvate -> NADH + CO2 + Acetyl-CoA  (cytosol)

247. ijo1366_ECOLI_296_G1PACT
   Acetyl-CoA + gam1p -> CoA + H+ + acgam1p  (cytosol)

248. ijo1366_ECOLI_314_UAGDP
   UTP + H+ + acgam1p -> PPi + uacgam  (cytosol)

249. ijo1366_ECOLI_206_UAGAAT
   uacgam + 3hmrsACP <-> ACP + u3aga  (cytosol)

250. ijo1366_ECOLI_328_AACPS7
   ATP + ACP + ddca -> PPi + AMP + ddcaACP  (cytosol)

251. ijo1366_ECOLI_677_3OAS140
   H+ + Malonyl-acyl-carrierprotein- + ddcaACP -> CO2 + ACP + 3omrsACP  (cytosol)

252. ijo1366_ECOLI_330_AACPS4
   ATP + ACP + Hexadecenoate (n-C16:1) -> PPi + AMP + Cis-hexadec-9-enoyl-[acyl-carrier protein] (n-C16:1)  (cytosol)

253. ijo1366_ECOLI_836_G3PAT161
   Glycerol-3-phosphate + Cis-hexadec-9-enoyl-[acyl-carrier protein] (n-C16:1) -> 1-hexadec-9-enoyl-sn-glycerol 3-phosphate + ACP  (cytosol)

254. ijo1366_ECOLI_56_AGPAT161
   1-hexadec-9-enoyl-sn-glycerol 3-phosphate + Cis-hexadec-9-enoyl-[acyl-carrier protein] (n-C16:1) -> ACP + 1,2-dihexadec-9-enoyl-sn-glycerol 3-phosphate  (cytosol)

255. ijo1366_ECOLI_329_AACPS3
   ATP + ACP + hdca -> PPi + AMP + palmACP  (cytosol)

256. ijo1366_ECOLI_57_AGPAT160
   1-hexadecanoyl-sn-glycerol 3-phosphate + palmACP -> ACP + 1,2-dihexadecanoyl-sn-glycerol 3-phosphate  (cytosol)

257. ijo1366_ECOLI_332_AACPS5
   ATP + ACP + Octadecenoate (n-C18:1) -> PPi + AMP + Cis-octadec-11-enoyl-[acyl-carrier protein] (n-C18:1)  (cytosol)

258. ijo1366_ECOLI_58_AGPAT181
   1-octadec-11-enoyl-sn-glycerol 3-phosphate + Cis-octadec-11-enoyl-[acyl-carrier protein] (n-C18:1) -> ACP + 1,2-dioctadec-11-enoyl-sn-glycerol 3-phosphate  (cytosol)

259. ijo1366_ECOLI_336_MCOATA
   Malonyl-CoA + ACP <-> CoA + Malonyl-acyl-carrierprotein-  (cytosol)

260. ijo1366_ECOLI_585_3OAS60
   H+ + Malonyl-acyl-carrierprotein- + Butyryl-ACP -> CO2 + ACP + 3-Oxohexanoyl-[acp]  (cytosol)

261. ijo1366_ECOLI_232_3OAR60
   NADPH + H+ + 3-Oxohexanoyl-[acp] <-> NADP + 3hhexACP  (cytosol)

262. ijo1366_ECOLI_203_3HAD60
   3hhexACP -> H2O + thex2eACP  (cytosol)

263. ijo1366_ECOLI_914_EAR60y
   NADPH + H+ + thex2eACP -> NADP + Hexanoyl-ACP  (cytosol)

264. ijo1366_ECOLI_874_3OAS80
   H+ + Malonyl-acyl-carrierprotein- + Hexanoyl-ACP -> CO2 + ACP + 3-oxooctanoyl-acp  (cytosol)

265. ijo1366_ECOLI_235_3OAR80
   NADPH + H+ + 3-oxooctanoyl-acp <-> NADP + 3hoctACP  (cytosol)

266. ijo1366_ECOLI_210_3HAD80
   3hoctACP -> H2O + toct2eACP  (cytosol)

267. ijo1366_ECOLI_916_EAR80y
   NADPH + H+ + toct2eACP -> NADP + ocACP  (cytosol)

268. ijo1366_ECOLI_882_3OAS100
   H+ + Malonyl-acyl-carrierprotein- + ocACP -> CO2 + ACP + 3-oxodecanoyl-acp  (cytosol)

269. ijo1366_ECOLI_229_3OAR100
   NADPH + H+ + 3-oxodecanoyl-acp <-> NADP + (R)-3-Hydroxydecanoyl-[acyl-carrier protein]  (cytosol)

270. ijo1366_ECOLI_198_3HAD100
   (R)-3-Hydroxydecanoyl-[acyl-carrier protein] -> H2O + tdec2eACP  (cytosol)

271. ijo1366_ECOLI_913_EAR100y
   NADPH + H+ + tdec2eACP -> NADP + Decanoyl-ACP  (cytosol)

272. ijo1366_ECOLI_667_3OAS120
   H+ + Malonyl-acyl-carrierprotein- + Decanoyl-ACP -> CO2 + ACP + 3oddecACP  (cytosol)

273. ijo1366_ECOLI_228_3OAR120
   NADPH + H+ + 3oddecACP <-> NADP + 3hddecACP  (cytosol)

274. ijo1366_ECOLI_197_3HAD120
   3hddecACP -> H2O + tddec2eACP  (cytosol)

275. ijo1366_ECOLI_899_EAR120x
   NADH + H+ + tddec2eACP -> NAD + ddcaACP  (cytosol)

276. ijo1366_ECOLI_676_G3PAT120
   Glycerol-3-phosphate + ddcaACP -> 1-dodecanoyl-sn-glycerol 3-phosphate + ACP  (cytosol)

277. ijo1366_ECOLI_1151_T2DECAI
   tdec2eACP <-> Cis-dec-3-enoyl-[acyl-carrier protein] (n-C10:1)  (cytosol)

278. ijo1366_ECOLI_590_3OAS121
   H+ + Malonyl-acyl-carrierprotein- + Cis-dec-3-enoyl-[acyl-carrier protein] (n-C10:1) -> 3-oxo-cis-dodec-5-enoyl-[acyl-carrier protein] + CO2 + ACP  (cytosol)

279. ijo1366_ECOLI_222_3OAR121
   3-oxo-cis-dodec-5-enoyl-[acyl-carrier protein] + NADPH + H+ -> (R)-3-hydroxy-cis-dodec-5-enoyl-[acyl-carrier protein] + NADP  (cytosol)

280. ijo1366_ECOLI_188_3HAD121
   (R)-3-hydroxy-cis-dodec-5-enoyl-[acyl-carrier protein] -> H2O + Trans-3-cis-5-dodecenoyl-[acyl-carrier protein]  (cytosol)

281. ijo1366_ECOLI_909_EAR121y
   NADPH + H+ + Trans-3-cis-5-dodecenoyl-[acyl-carrier protein] -> NADP + Cis-dodec-5-enoyl-[acyl-carrier protein] (n-C12:1)  (cytosol)

282. ijo1366_ECOLI_589_3OAS141
   H+ + Malonyl-acyl-carrierprotein- + Cis-dodec-5-enoyl-[acyl-carrier protein] (n-C12:1) -> 3-oxo-cis-myristol-7-eoyl-[acyl-carrier protein] + CO2 + ACP  (cytosol)

283. ijo1366_ECOLI_223_3OAR141
   3-oxo-cis-myristol-7-eoyl-[acyl-carrier protein] + NADPH + H+ -> (R)-3-hydroxy-cis-myristol-7-eoyl-[acyl-carrier protein] + NADP  (cytosol)

284. ijo1366_ECOLI_190_3HAD141
   (R)-3-hydroxy-cis-myristol-7-eoyl-[acyl-carrier protein] -> H2O + Trans-3-cis-7-myristoleoyl-[acyl-carrier protein]  (cytosol)

285. ijo1366_ECOLI_897_EAR141x
   NADH + H+ + Trans-3-cis-7-myristoleoyl-[acyl-carrier protein] -> NAD + Cis-tetradec-7-enoyl-[acyl-carrier protein] (n-C14:1)  (cytosol)

286. ijo1366_ECOLI_884_3OAS161
   H+ + Malonyl-acyl-carrierprotein- + Cis-tetradec-7-enoyl-[acyl-carrier protein] (n-C14:1) -> 3-oxo-cis-palm-9-eoyl-[acyl-carrier protein] + CO2 + ACP  (cytosol)

287. ijo1366_ECOLI_224_3OAR161
   3-oxo-cis-palm-9-eoyl-[acyl-carrier protein] + NADPH + H+ -> (R)-3-hydroxy-cis-palm-9-eoyl-[acyl-carrier protein] + NADP  (cytosol)

288. ijo1366_ECOLI_191_3HAD161
   (R)-3-hydroxy-cis-palm-9-eoyl-[acyl-carrier protein] -> H2O + Trans-3-cis-9-palmitoleoyl-[acyl-carrier protein]  (cytosol)

289. ijo1366_ECOLI_898_EAR161x
   NADH + H+ + Trans-3-cis-9-palmitoleoyl-[acyl-carrier protein] -> NAD + Cis-hexadec-9-enoyl-[acyl-carrier protein] (n-C16:1)  (cytosol)

290. ijo1366_ECOLI_936_FA161ACPHi
   H2O + Cis-hexadec-9-enoyl-[acyl-carrier protein] (n-C16:1) -> H+ + ACP + Hexadecenoate (n-C16:1)  (cytosol)

291. ijo1366_ECOLI_93_2AGPEAT161
   2-Acyl-sn-glycero-3-phosphoethanolamine (n-C16:1) + ATP + Hexadecenoate (n-C16:1) -> PPi + AMP + Phosphatidylethanolamine (dihexadec-9enoyl, n-C16:1)  (cytosol)

292. 3-Oxo-glutaryl-[ACP] methyl ester synthase (ijo1366_OGMEACPS)
   H+ + Malonyl-acyl-carrierprotein- + Malonyl-CoA methyl ester -> CoA + CO2 + 3-Oxo-glutaryl-[acyl-carrier protein] methyl ester  (cytosol)

293. 3-Oxo-glutaryl-[ACP] methyl ester reductase (ijo1366_OGMEACPR)
   NADPH + H+ + 3-Oxo-glutaryl-[acyl-carrier protein] methyl ester -> NADP + 3-Hydroxyglutaryl-[acyl-carrier protein] methyl ester  (cytosol)

294. 3-Oxo-glutaryl-[ACP] methyl ester dehydratase (ijo1366_OGMEACPD)
   3-Hydroxyglutaryl-[acyl-carrier protein] methyl ester -> H2O + Enoylglutaryl-[acyl-carrier protein] methyl ester  (cytosol)

295. Enoylglutaryl-[ACP] methyl ester reductase (ijo1366_EGMEACPR)
   NADPH + H+ + Enoylglutaryl-[acyl-carrier protein] methyl ester -> NADP + Glutaryl-[acyl-carrier protein] methyl ester  (cytosol)

296. 3-Oxo-pimeloyl-[ACP] methyl ester synthase (ijo1366_OPMEACPS)
   H+ + Malonyl-acyl-carrierprotein- + Glutaryl-[acyl-carrier protein] methyl ester -> CO2 + ACP + 3-Oxo-pimeloyl-[acyl-carrier protein] methyl ester  (cytosol)

297. 3-Oxo-pimeloyl-[ACP] methyl ester reductase (ijo1366_OPMEACPR)
   NADPH + H+ + 3-Oxo-pimeloyl-[acyl-carrier protein] methyl ester -> NADP + 3-Hydroxypimeloyl-[acyl-carrier protein] methyl ester  (cytosol)

298. 3-Oxo-pimeloyl-[ACP] methyl ester dehydratase (ijo1366_OPMEACPD)
   3-Hydroxypimeloyl-[acyl-carrier protein] methyl ester -> H2O + Enoylpimeloyl-[acyl-carrier protein] methyl ester  (cytosol)

299. Enoylpimeloyl-[ACP] methyl ester reductase (ijo1366_EPMEACPR)
   NADPH + H+ + Enoylpimeloyl-[acyl-carrier protein] methyl ester -> NADP + Pimeloyl-[acyl-carrier protein] methyl ester  (cytosol)

300. Pimeloyl-[ACP] methyl ester esterase (ijo1366_PMEACPE)
   H2O + Pimeloyl-[acyl-carrier protein] methyl ester -> meoh + Pimeloyl-[acyl-carrier protein]  (cytosol)

301. 8-amino-7-oxononanoate synthase (ijo1366_AOXSr2)
   L-Alanine + Pimeloyl-[acyl-carrier protein] -> CO2 + ACP + 8aonn  (cytosol)

302. ijo1366_ECOLI_281_AMAOTr
   S-Adenosyl-L-methionine + 8aonn <-> dann + amob  (cytosol)

303. ijo1366_ECOLI_453_DBTS
   ATP + CO2 + dann -> ADP + Phosphate + 3 H+ + dtbt  (cytosol)

304. ECOLI_395_BTS4
   S-Adenosyl-L-methionine + S + dtbt -> L-Methionine + H+ + btn + dad-5  (cytosol)

305. ijo1366_ECOLI_526_METAT
   H2O + ATP + L-Methionine -> Phosphate + PPi + S-Adenosyl-L-methionine  (cytosol)

306. Malonyl-CoA methyltransferase (ijo1366_MALCOAMT)
   S-Adenosyl-L-methionine + Malonyl-CoA -> S-Adenosyl-homocysteine + Malonyl-CoA methyl ester  (cytosol)

307. precorrin-6Y C5,15-methyltransferase (decarboxylating) (R05813)
   2 S-Adenosyl-L-methionine + Cobalt-precorrin 6B <-> CO2 + 2 S-Adenosyl-homocysteine + Cobalt-precorrin 8  (cytosol)

308. S-Adenosyl-L-methionine:L-tryptophan 2-C-methyltransferase (R00683)
   S-Adenosyl-L-methionine + L-Tryptophan <-> S-Adenosyl-homocysteine + Nmtrp  (cytosol)

309. ijo1366_ECOLI_6_CPPPGO2
   2 S-Adenosyl-L-methionine + cpppg3 -> 2 CO2 + 2 L-Methionine + pppg9 + 2 dad-5  (cytosol)

310. ijo1366_ECOLI_38_PPPGO3
   3 fum + pppg9 -> 3 Succinate + ppp9  (cytosol)

311. ijo1366_ECOLI_754_FCLT
   Fe2+ + ppp9 -> Heme + 2 H+  (cytosol)

312. ijo1366_ECOLI_663_5DOAN
   H2O + dad-5 -> 5'-deoxyribose + Adenine  (cytosol)

313. ijo1366_ECOLI_662_PUNP2
   Phosphate + dad-2 <-> Adenine + deoxyribose-1-phosphate  (cytosol)

314. ijo1366_ECOLI_340_ADPT
   PRPP + Adenine -> PPi + AMP  (cytosol)

315. ijo1366_ECOLI_344_PUNP1
   Phosphate + adn <-> Adenine + r1p  (cytosol)

316. ijo1366_ECOLI_553_R1PK
   ATP + r1p -> ADP + H+ + r15bp  (cytosol)

317. ijo1366_ECOLI_552_R15BPK
   ATP + r15bp -> ADP + PRPP  (cytosol)

318. ijo1366_ECOLI_33_NNDPR
   2 H+ + PRPP + quln -> CO2 + PPi + Nicotinate ribonucleotide  (cytosol)

319. ijo1366_ECOLI_519_NNATr
   ATP + H+ + Nicotinate ribonucleotide <-> PPi + dnad  (cytosol)

320. ijo1366_ECOLI_554_PRPPS
   ATP + ribose-5-phosphate <-> AMP + H+ + PRPP  (cytosol)

321. ijo1366_ECOLI_527_NAMNPP
   H2O + ATP + PRPP + Niacin -> ADP + Phosphate + PPi + Nicotinate ribonucleotide  (cytosol)

322. ijo1366_ECOLI_1114_ORPT
   PPi + orot5p <-> PRPP + orot  (cytosol)

323. ijo1366_ECOLI_548_ATPPRT
   ATP + PRPP -> PPi + prbatp  (cytosol)

324. ijo1366_ECOLI_1009_PRATPP
   H2O + prbatp -> PPi + H+ + prbamp  (cytosol)

325. ijo1366_ECOLI_1008_PRAMPC
   H2O + prbamp -> prfp  (cytosol)

326. ijo1366_ECOLI_1126_PRMICI
   prfp <-> prlp  (cytosol)

327. ijo1366_ECOLI_819_IG3PS
   L-Glutamine + prlp -> L-Glutamate + H+ + eig3p + aicar  (cytosol)

328. ijo1366_ECOLI_729_IGPDH
   eig3p -> H2O + imacp  (cytosol)

329. ijo1366_ECOLI_42_AICART
   10-Formyltetrahydrofolate + aicar <-> Tetrahydrofolate + fprica  (cytosol)

330. ijo1366_ECOLI_1146_GHMT2r
   L-Serine + Tetrahydrofolate <-> H2O + Glycine + 5-10-Methylenetetrahydrofolate  (cytosol)

331. D-threonine acetaldehyde-lyase (glycine-forming) (R08195)
   D-Threonine <-> Glycine + Acetaldehyde  (cytosol)

332. L-Kynurenine:glyoxylote aminotransferase (cyclizing) (R01957)
   glx + L-Kynurenine <-> Glycine + 4-(2-Aminophenyl)-2,4-dioxobutanoate  (cytosol)

333. glycine:NAD+ oxidoreductase (deaminating) (R00365)
   H2O + NAD + Glycine <-> NADH + NH3 + glx + H+  (cytosol)

334. ijo1366_ECOLI_506_PRAGSr
   ATP + Glycine + 5-Phosphoribosylamine <-> ADP + Phosphate + H+ + gar  (cytosol)

335. ijo1366_ECOLI_487_GART
   ATP + for + gar -> ADP + Phosphate + H+ + fgam  (cytosol)

336. ijo1366_ECOLI_484_PRFGS
   H2O + ATP + L-Glutamine + fgam -> ADP + Phosphate + L-Glutamate + H+ + fpram  (cytosol)

337. ijo1366_ECOLI_488_PRAIS
   ATP + fpram -> ADP + Phosphate + 2 H+ + air  (cytosol)

338. ijo1366_ECOLI_364_AMPMS2
   H2O + NAD + air -> NADH + 2 for + 3 H+ + 4ampm  (cytosol)

339. Formate-tetrahydrofolate ligase (ijo1366_FTHFLi)
   ATP + for + Tetrahydrofolate -> ADP + Phosphate + 10-Formyltetrahydrofolate  (cytosol)

340. ijo1366_ECOLI_46_ULA4NFT
   10-Formyltetrahydrofolate + Uridine 5''-diphospho-{beta}-4-deoxy-4-amino-L-arabinose -> H+ + Tetrahydrofolate + Uridine 5''-diphospho-{beta}-4-deoxy-4-formamido-L-arabinose  (cytosol)

341. ijo1366_ECOLI_1160_UPLA4FNT
   Undecaprenylphosphate + Uridine 5''-diphospho-{beta}-4-deoxy-4-formamido-L-arabinose -> udp + Undecaprenyl phosphate-4-amino-4-formyl-L-arabinose  (cytosol)

342. ijo1366_ECOLI_962_MTHFC
   H2O + methf <-> H+ + 10-Formyltetrahydrofolate  (cytosol)

343. ijo1366_ECOLI_44_FTHFD
   H2O + 10-Formyltetrahydrofolate -> for + H+ + Tetrahydrofolate  (cytosol)

344. ijo1366_ECOLI_251_PMPK
   ATP + 4ampm -> ADP + 2mahmp  (cytosol)

345. ijo1366_ECOLI_152_TMPPP
   H+ + 4mpetz + 2mahmp -> PPi + thmmp  (cytosol)

346. ijo1366_ECOLI_564_TMPK
   ATP + thmmp -> ADP + TPP  (cytosol)

347. ijo1366_ECOLI_946_IMPC
   H2O + imp <-> fprica  (cytosol)

348. ijo1366_ECOLI_73_ADSL2r
   25aics <-> fum + aicar  (cytosol)

349. ijo1366_ECOLI_426_ARGSL
   argsuc <-> L-Arginine + fum  (cytosol)

350. ijo1366_ECOLI_818_GLUPRT
   H2O + L-Glutamine + PRPP -> PPi + L-Glutamate + 5-Phosphoribosylamine  (cytosol)

351. ijo1366_ECOLI_414_ANPRT
   anth + PRPP -> PPi + pran  (cytosol)

352. ijo1366_ECOLI_1125_PRAIi
   pran -> 2cpr5p  (cytosol)

353. ijo1366_ECOLI_125_IGPS
   H+ + 2cpr5p -> H2O + CO2 + 3ig3p  (cytosol)

354. ijo1366_ECOLI_218_TRPS1
   L-Serine + 3ig3p -> H2O + L-Tryptophan + DL-Glyceraldehyde 3-phosphate  (cytosol)

355. ijo1366_ECOLI_777_GAPD
   NAD + Phosphate + DL-Glyceraldehyde 3-phosphate <-> NADH + H+ + 1,3-Bisphospho-D-glycerate  (cytosol)

356. ijo1366_ECOLI_241_PGK
   ATP + 3pg <-> ADP + 1,3-Bisphospho-D-glycerate  (cytosol)

357. Transketolase (ijo1366_TKT1)
   ribose-5-phosphate + D-Xylulose5-phosphate <-> DL-Glyceraldehyde 3-phosphate + s7p  (cytosol)

358. ijo1366_ECOLI_1149_TGBPA
   D-Tagatose 1,6-biphosphate <-> Glycerone-phosphate + DL-Glyceraldehyde 3-phosphate  (cytosol)

359. ijo1366_ECOLI_688_QULNS
   Glycerone-phosphate + iasp -> 2 H2O + Phosphate + quln  (cytosol)

360. Glycerone phosphate phosphohydrolase (alkaline optimum) (R01010)
   H2O + Glycerone-phosphate <-> Phosphate + dha  (cytosol)

361. ijo1366_ECOLI_1131_PPM
   r1p <-> ribose-5-phosphate  (cytosol)

362. ijo1366_ECOLI_1133_RPI
   ribose-5-phosphate <-> ru5p-D  (cytosol)

363. ijo1366_ECOLI_1138_A5PISO
   ru5p-D <-> ara5p  (cytosol)

364. ijo1366_ECOLI_419_KDOPS
   H2O + Phosphoenolpyruvate + ara5p -> Phosphate + kdo8p  (cytosol)

365. ijo1366_ECOLI_950_KDOPP
   H2O + kdo8p -> Phosphate + KDO  (cytosol)

366. ijo1366_ECOLI_650_KDOCT2
   CTP + KDO -> PPi + ckdo  (cytosol)

367. ijo1366_ECOLI_626_MOAT2
   kdolipid4 + ckdo -> CMP + H+ + kdo2lipid4  (cytosol)

368. ijo1366_ECOLI_628_MOAT3C
   ckdo + Phospho-heptosyl-phospho-heptosyl-heptosyl-kdo2-lipidA -> CMP + H+ + Kdo-phospho-heptosyl-phospho-heptosyl-heptosyl-kdo2-lipidA  (cytosol)

369. ijo1366_ECOLI_627_MOAT
   ckdo + 2,3,2'3'-Tetrakis(beta-hydroxymyristoyl)-D-glucosaminyl-1,6-beta-D-glucosamine 1,4'-bisphosphate -> CMP + H+ + kdolipid4  (cytosol)

370. ijo1366_ECOLI_1137_DB4PS
   ru5p-D -> for + H+ + db4p  (cytosol)

371. ijo1366_ECOLI_261_RBFSa
   4r5au + db4p -> 2 H2O + Phosphate + dmlz  (cytosol)

372. ijo1366_ECOLI_19_RBFSb
   2 dmlz -> Riboflavin + 4r5au  (cytosol)

373. ijo1366_ECOLI_557_RBFK
   ATP + Riboflavin -> ADP + fmn + H+  (cytosol)

374. ijo1366_ECOLI_762_FMNRx2
   NADPH + fmn + H+ -> NADP + Reduced FMN  (cytosol)

375. Aerobactin reductase (ijo1366_ARBTNR2)
   2 Aerobactin + Reduced FMN -> 2 Fe2+ + fmn + 2 H+ + 2 Aerobactin minus Fe3  (cytosol)

376. ISC [2Fe-2S] Synthesis II (ijo1366_I2FE2SS2)
   2 Fe2+ + fadh2 + 2 IscS with bound sulfur + IscU with bound [2Fe-2S] cluster -> FAD + 6 H+ + 2 IscS sulfur acceptor protein + IscU with two bound [2Fe-2S] clusters  (cytosol)

377. ISC Cysteine desulfuration (ijo1366_ICYSDS)
   L-Cysteine + IscS sulfur acceptor protein -> L-Alanine + IscS with bound sulfur  (cytosol)

378. ECOLI_220_VPAMT
   L-Alanine + 3mob -> Pyruvate + L-Valine  (cytosol)

379. salicylate synthase (R06603)
   chor <-> Pyruvate + SALC  (cytosol)

380. Valine:(S)-3-methyl-2-oxopentanoate aminotransferase (R02200)
   L-Valine + 3mop <-> 3mob + L-Isoleucine  (cytosol)

381. ijo1366_ECOLI_219_IPPS
   H2O + Acetyl-CoA + 3mob -> CoA + H+ + 3c3hmp  (cytosol)

382. ijo1366_ECOLI_150_IPPMIb
   H2O + 2ippm <-> 3c3hmp  (cytosol)

383. ijo1366_ECOLI_382_UAMAS
   ATP + L-Alanine + uamr -> ADP + Phosphate + H+ + uama  (cytosol)

384. ijo1366_ECOLI_500_UAMAGS
   ATP + glu-D + uama -> ADP + Phosphate + H+ + uamag  (cytosol)

385. ijo1366_ECOLI_79_UAAGDS
   ATP + 26dap-M + uamag -> ADP + Phosphate + H+ + ugmd  (cytosol)

386. ijo1366_ECOLI_386_UGMDDS
   ATP + alaala + ugmd -> ADP + Phosphate + H+ + UDP-N-acetylmuramoyl-L-Ala-D-gamma-Glu-6-carboxy-L-Lys-(D-Ala)2  (cytosol)

387. ijo1366_ECOLI_1161_PAPPT3
   Undecaprenylphosphate + UDP-N-acetylmuramoyl-L-Ala-D-gamma-Glu-6-carboxy-L-Lys-(D-Ala)2 -> ump + uagmda  (cytosol)

388. ijo1366_ECOLI_571_UMPK
   ATP + ump <-> ADP + udp  (cytosol)

389. ijo1366_ECOLI_1156_UAGPT3
   uacgam + uagmda -> udp + H+ + uaagmda  (cytosol)

390. ISC [2Fe-2S] Synthesis (ijo1366_I2FE2SS)
   2 Fe2+ + fadh2 + 2 IscS with bound sulfur + IscU scaffold protein -> FAD + 6 H+ + 2 IscS sulfur acceptor protein + IscU with bound [2Fe-2S] cluster  (cytosol)

391. ISC [2Fe-2S] Transfer (ijo1366_I2FE2ST)
   4 H+ + IscU with bound [2Fe-2S] cluster -> [2Fe-2S] iron-sulfur cluster + IscU scaffold protein  (cytosol)

392. MoaD sulfuration (nadh, assumed) (ijo1366_MOADSUx)
   NADH + IscS with bound sulfur + MoaD Protein with bound AMP -> NAD + AMP + IscS sulfur acceptor protein + MoaD Protein with thiocarboxylate  (cytosol)

393. Molybdopterin synthase (ijo1366_MPTS)
   Cyclic pyranopterin monophosphate; C18239 + cu2 + 2 MoaD Protein with thiocarboxylate -> 5 H+ + 2 MoaD Protein with carboxylate + Molybdopterin; C05924  (cytosol)

394. Molybdopterin synthase sulfurylase (ijo1366_MPTSS)
   ATP + H+ + MoaD Protein with carboxylate -> PPi + MoaD Protein with bound AMP  (cytosol)

395. Molybdopterin adenylyltransferase (ijo1366_MPTAT)
   ATP + H+ + Molybdopterin; C05924 -> PPi + Adenylated molybdopterin  (cytosol)

396. Molybdenum cofactor synthase (ijo1366_MOCOS)
   2 H+ + Molybdate + Adenylated molybdopterin -> H2O + AMP + cu2 + Molybdenum cofactor; C18237  (cytosol)

397. Bis-molybdenum cofactor synthase (ijo1366_BMOCOS)
   Molybdenum cofactor; C18237 + Adenylated molybdopterin -> AMP + Bis-molybdenum cofactor + cu2  (cytosol)

398. Bis-molybdopterin guanine dinucleotide synthase (single GDP) (ijo1366_BMOGDS1)
   GTP + H+ + Bis-molybdenum cofactor -> PPi + Bis-molybdopterin mono-guanine dinucleotide  (cytosol)

399. Bis-molybdopterin guanine dinucleotide synthase (ijo1366_BMOGDS2)
   GTP + H+ + Bis-molybdopterin mono-guanine dinucleotide -> PPi + Bis-molybdopterin guanine dinucleotide  (cytosol)

400. ISC [4Fe-4S] Reduction (ijo1366_I4FE4SR)
   2 H+ + fadh2 + IscU with two bound [2Fe-2S] clusters -> FAD + IscU with bound [4Fe-4S] cluster  (cytosol)

401. ISC [4Fe-4S] Transfer (ijo1366_I4FE4ST)
   4 H+ + IscU with bound [4Fe-4S] cluster -> [4Fe-4S] iron-sulfur cluster + IscU scaffold protein  (cytosol)

402. ijo1366_ECOLI_755_SHCHF
   Fe2+ + scl -> 3 H+ + Siroheme  (cytosol)

403. SUF [2Fe-2S] Synthesis (ijo1366_S2FE2SS)
   H2O + ATP + 2 Fe2+ + fadh2 + SufBCD scaffold complex + 2 SufSE with bound sulfur -> ADP + Phosphate + FAD + 7 H+ + SufBCD with bound [2Fe-2S] cluster + 2 SufSE sulfur acceptor complex  (cytosol)

404. SUF [2Fe-2S] Synthesis II (ijo1366_S2FE2SS2)
   H2O + ATP + 2 Fe2+ + fadh2 + SufBCD with bound [2Fe-2S] cluster + 2 SufSE with bound sulfur -> ADP + Phosphate + FAD + 7 H+ + SufBCD with two bound [2Fe-2S] clusters + 2 SufSE sulfur acceptor complex  (cytosol)

405. ijo1366_ECOLI_486_FMNAT
   ATP + fmn + H+ -> PPi + FAD  (cytosol)

406. ECOLI_20_FE3HOXR2
   2 fe3hox + Reduced FMN -> 2 Fe2+ + fmn + 2 H+ + 2 fe3hox-un  (cytosol)

407. ECOLI_22_FECRMR2
   2 fecrm + Reduced FMN -> 2 Fe2+ + fmn + 2 H+ + 2 fecrm-un  (cytosol)

408. ECOLI_13_ARBTNR2
   2 arbtn + Reduced FMN -> 2 Fe2+ + fmn + 2 H+ + 2 Aerobactin minus Fe3  (cytosol)

409. ijo1366_ECOLI_907_FLVR
   NADPH + H+ + Riboflavin -> NADP + rbflvrd  (cytosol)

410. ijo1366_ECOLI_18_CPGNR3
   rbflvrd + 2 cpgn -> 2 Fe2+ + 2 H+ + Riboflavin + 2 cpgn-un  (cytosol)

411. ECOLI_21_FE3HOXR3
   rbflvrd + 2 fe3hox -> 2 Fe2+ + 2 H+ + Riboflavin + 2 fe3hox-un  (cytosol)

412. Ferrichrome reductase (ijo1366_FECRMR3)
   rbflvrd + 2 fecrm -> 2 Fe2+ + 2 H+ + Riboflavin + 2 fecrm-un  (cytosol)

413. Ferroxamine reductase (ijo1366_FEOXAMR3)
   rbflvrd + 2 Generic ferrioxamine-Fe-III -> 2 Fe2+ + 2 H+ + Riboflavin + 2 feoxam-un  (cytosol)

414. ijo1366_ECOLI_1139_RPE
   ru5p-D <-> D-Xylulose5-phosphate  (cytosol)

415. ijo1366_ECOLI_1123_PUNP7
   Phosphate + xtsn <-> xan + r1p  (cytosol)

416. ijo1366_ECOLI_1122_PYNP2r
   Phosphate + uri <-> ura + r1p  (cytosol)

417. ijo1366_ECOLI_11_UPP3MT
   2 S-Adenosyl-L-methionine + UroporphyrinogenIII -> 2 S-Adenosyl-homocysteine + H+ + dscl  (cytosol)

418. ijo1366_ECOLI_710_SHCHD2
   NAD + dscl -> NADH + H+ + scl  (cytosol)

419. ijo1366_ECOLI_162_OHPHM
   S-Adenosyl-L-methionine + 2-Octaprenyl-6-hydroxyphenol -> S-Adenosyl-homocysteine + H+ + 2-Octaprenyl-6-methoxyphenol  (cytosol)

420. Biotin:CoA ligase (AMP-forming) (R01075)
   ATP + CoA + btn <-> PPi + AMP + Biotinyl-CoA  (cytosol)

421. ijo1366_ECOLI_288_KAS14
   H+ + Malonyl-acyl-carrierprotein- + Acetyl-ACP -> CO2 + ACP + actACP  (cytosol)

422. ijo1366_ECOLI_338_3OAR40
   NADPH + H+ + actACP <-> NADP + 3haACP  (cytosol)

423. ijo1366_ECOLI_185_3HAD40
   3haACP -> H2O + but2eACP  (cytosol)

424. ijo1366_ECOLI_584_EAR40y
   NADPH + H+ + but2eACP -> NADP + Butyryl-ACP  (cytosol)

425. ijo1366_ECOLI_583_EAR40x
   NADH + H+ + but2eACP -> NAD + Butyryl-ACP  (cytosol)

426. ijo1366_ECOLI_301_KAS15
   Acetyl-CoA + H+ + Malonyl-acyl-carrierprotein- -> CoA + CO2 + actACP  (cytosol)

427. ijo1366_ECOLI_988_PAPA160
   H2O + 1,2-dihexadecanoyl-sn-glycerol 3-phosphate -> 1,2-Diacyl-sn-glycerol (dihexadecanoyl, n-C16:0) + Phosphate  (cytosol)

428. ijo1366_ECOLI_644_DASYN160
   CTP + H+ + 1,2-dihexadecanoyl-sn-glycerol 3-phosphate -> PPi + CDP-1,2-dihexadecanoylglycerol  (cytosol)

429. ijo1366_ECOLI_601_PSSA160
   L-Serine + CDP-1,2-dihexadecanoylglycerol -> CMP + H+ + Phosphatidylserine (dihexadecanoyl, n-C16:0)  (cytosol)

430. ijo1366_ECOLI_928_PSD160
   H+ + Phosphatidylserine (dihexadecanoyl, n-C16:0) -> CO2 + Phosphatidylethanolamine (dihexadecanoyl, n-C16:0)  (cytosol)

431. ijo1366_ECOLI_600_CDAPPA160
   H2O + CDP-1,2-dihexadecanoylglycerol -> CMP + 2 H+ + 1,2-dihexadecanoyl-sn-glycerol 3-phosphate  (cytosol)

432. Acyl-(acyl carrier protein):phosphate acyltransferase (C16:0) (ijo1366_ACPPAT160)
   Phosphate + H+ + palmACP -> ACP + Hexadecanoyl-phosphate (n-C16:0)  (cytosol)

433. ijo1366_ECOLI_842_G3PAT160
   Glycerol-3-phosphate + palmACP -> 1-hexadecanoyl-sn-glycerol 3-phosphate + ACP  (cytosol)

434. ijo1366_ECOLI_645_DASYN161
   CTP + H+ + 1,2-dihexadec-9-enoyl-sn-glycerol 3-phosphate -> PPi + CDP-1,2-dihexadec-9-enoylglycerol  (cytosol)

435. ijo1366_ECOLI_598_PSSA161
   L-Serine + CDP-1,2-dihexadec-9-enoylglycerol -> CMP + H+ + Phosphatidylserine (dihexadec-9-enoyl, n-C16:1)  (cytosol)

436. ijo1366_ECOLI_929_PSD161
   H+ + Phosphatidylserine (dihexadec-9-enoyl, n-C16:1) -> CO2 + Phosphatidylethanolamine (dihexadec-9enoyl, n-C16:1)  (cytosol)

437. ijo1366_ECOLI_233_3OAR140
   NADPH + H+ + 3omrsACP <-> NADP + 3hmrsACP  (cytosol)

438. ijo1366_ECOLI_205_U23GAAT
   3hmrsACP + u3hga -> H+ + ACP + u23ga  (cytosol)

439. ijo1366_ECOLI_1074_LPADSS
   u23ga + lipidX -> udp + H+ + lipidAds  (cytosol)

440. ijo1366_ECOLI_537_TDSK
   ATP + lipidAds -> ADP + H+ + 2,3,2'3'-Tetrakis(beta-hydroxymyristoyl)-D-glucosaminyl-1,6-beta-D-glucosamine 1,4'-bisphosphate  (cytosol)

441. ijo1366_ECOLI_1029_USHD
   H2O + u23ga -> 2 H+ + ump + lipidX  (cytosol)

442. ijo1366_ECOLI_1030_UHGADA
   H2O + u3aga -> Acetate + u3hga  (cytosol)

443. ijo1366_ECOLI_1119_UAGCVT
   uacgam + Phosphoenolpyruvate -> Phosphate + uaccg  (cytosol)

444. ijo1366_ECOLI_920_UAPGR
   NADPH + H+ + uaccg -> NADP + uamr  (cytosol)

445. ijo1366_ECOLI_1069_UM3PL
   ATP + uamr + L-alanine-D-glutamate-meso-2,6-diaminoheptanedioate -> ADP + Phosphate + H+ + ugmd  (cytosol)

446. ijo1366_ECOLI_303_HXCT
   Acetyl-CoA + hxa -> Acetate + hxcoa  (cytosol)

447. 2-amino-4-ketopentanoate thiolase (R00399)
   Acetyl-CoA + D-Alanine <-> CoA + 2-Amino-4-oxopentanoate  (cytosol)

448. L-aspartate:NAD+ oxidoreductase (deaminating) (R07164)
   H2O + NAD + L-Aspartate <-> NADH + NH3 + Oxaloacetate + H+  (cytosol)

449. ijo1366_ECOLI_437_ASPCT
   L-Aspartate + cbp -> Phosphate + H+ + cbasp  (cytosol)

450. ijo1366_ECOLI_694_DHORTS
   H2O + dhor-S <-> H+ + cbasp  (cytosol)

451. ijo1366_ECOLI_440_ASP1DC
   L-Aspartate + H+ -> CO2 + ala-B  (cytosol)

452. ijo1366_ECOLI_378_PANTS
   ATP + ala-B + pant-R -> PPi + AMP + H+ + pnto-R  (cytosol)

453. ijo1366_ECOLI_545_PNTK
   ATP + pnto-R -> ADP + H+ + 4-phosphopantothenate  (cytosol)

454. ijo1366_ECOLI_259_PPNCL2
   CTP + L-Cysteine + 4-phosphopantothenate -> PPi + CMP + H+ + (R)-4'-Phosphopantothenoyl-L-cysteine  (cytosol)

455. ijo1366_ECOLI_260_PPCDC
   H+ + (R)-4'-Phosphopantothenoyl-L-cysteine -> CO2 + pan4p  (cytosol)

456. ijo1366_ECOLI_521_PTPATi
   ATP + H+ + pan4p -> PPi + dpcoa  (cytosol)

457. ijo1366_ECOLI_474_DPCOAK
   ATP + dpcoa -> ADP + CoA + H+  (cytosol)

458. ijo1366_ECOLI_442_ASPO6
   O2 + L-Aspartate -> H2O2 + H+ + iasp  (cytosol)

459. ijo1366_ECOLI_262_PRASCS
   ATP + L-Aspartate + 5aizc -> ADP + Phosphate + H+ + 25aics  (cytosol)

460. ijo1366_ECOLI_443_ASPO3
   L-Aspartate + Q -> H+ + QH2 + iasp  (cytosol)

461. ijo1366_ECOLI_436_ASPK
   ATP + L-Aspartate <-> ADP + 4-Phospho-L-aspartate  (cytosol)

462. ijo1366_ECOLI_444_ASAD
   NADP + Phosphate + aspsa <-> NADPH + H+ + 4-Phospho-L-aspartate  (cytosol)

463. ijo1366_ECOLI_433_ASNS1
   H2O + ATP + L-Aspartate + L-Glutamine -> PPi + AMP + L-Glutamate + H+ + L-Asparagine  (cytosol)

464. ijo1366_ECOLI_727_DDPA
   H2O + Phosphoenolpyruvate + D-Erythrose4-phosphate -> Phosphate + 2dda7p  (cytosol)